Miscellaneous in Staphylococcus cohnii hu-01
Subsystem of AGORA 1.03 Staphylococcus cohnii hu-01, a genome-scale metabolic model of Staphylococcus cohnii hu-01. It holds 3 reactions and 7 genes.

1. Carboxylic Acid Dissociation (H2CO3D)
   carbon dioxide + Water ⇌ proton + Bicarbonate  (cytosol)
   Genes: g.213837.CDS.1818 or g.213837.CDS.3549 or g.213837.CDS.1776

2. Inorganic Triphosphatase (PPA2), EC 3.6.1.25
   Water + triphosphate(5-) → proton + hydrogenphosphate + Diphosphate  (cytosol)

3. Peroxidase (Multiple Substrates) (PRDX), EC 1.11.1.21, 1.11.1.6, 1.11.1.7
   Hydrogen peroxide + methanol → formaldehyde + 2 Water  (cytosol)
   Genes: g.213837.CDS.1182 or g.213837.CDS.1698 or g.213837.CDS.2285 or g.213837.CDS.4042